# Fatty acid metabolism - Corynebacterium glutamicum SCgG2
KEGG pathway cgg01212
Organism: Corynebacterium glutamicum SCgG2 (Prokaryotes > Bacteria > Actinomycetota > Corynebacterium)
Genes are placed on KEGG's reference pathway by orthology. The organism may not use every step.
Class: Pathway map

Fatty acid biosynthesis, elongation (module M00083, complete in this genome):
1) Acetyl-[acyl-carrier protein] + Malonyl-[acyl-carrier protein] => Acetoacetyl-[acp]. Acetyl-[acyl-carrier protein] + Malonyl-[acyl-carrier protein] <=> Acetoacetyl-[acp] + CO2 + Acyl-carrier protein (R04355, EC 2.3.1.-). Catalysed by fatty acid synthase, bacteria type: C629_05095, C629_12270.
2) Acetoacetyl-[acp] => (3R)-3-Hydroxybutanoyl-[acyl-carrier protein]. (3R)-3-Hydroxybutanoyl-[acyl-carrier protein] + NADP+ <=> Acetoacetyl-[acp] + NADPH + H+ (R04533, EC 1.1.1.100, 2.3.1.-). Catalysed by 3-oxoacyl-[acyl-carrier protein] reductase: fabG (C629_04410), C629_11740, fabG (C629_15090), C629_15120; fatty acid synthase, bacteria type: C629_05095, C629_12270.
3) (3R)-3-Hydroxybutanoyl-[acyl-carrier protein] => But-2-enoyl-[acyl-carrier protein]. (3R)-3-Hydroxybutanoyl-[acyl-carrier protein] <=> But-2-enoyl-[acyl-carrier protein] + H2O (R04428, EC 2.3.1.-). Catalysed by fatty acid synthase, bacteria type: C629_05095, C629_12270.
4) But-2-enoyl-[acyl-carrier protein] => Butyryl-[acp]. Butyryl-[acp] + NAD+ <=> But-2-enoyl-[acyl-carrier protein] + NADH + H+ (R04429, EC 2.3.1.-). Catalysed by fatty acid synthase, bacteria type: C629_05095, C629_12270.
5) Butyryl-[acp] + Malonyl-[acyl-carrier protein] => 3-Oxohexanoyl-[acp]. Butyryl-[acp] + Malonyl-[acyl-carrier protein] <=> 3-Oxohexanoyl-[acp] + CO2 + Acyl-carrier protein (R04952, EC 2.3.1.-). Catalysed by fatty acid synthase, bacteria type: C629_05095, C629_12270.
6) 3-Oxohexanoyl-[acp] => (3R)-3-Hydroxyhexanoyl-[acyl-carrier protein]. (3R)-3-Hydroxyhexanoyl-[acyl-carrier protein] + NADP+ <=> 3-Oxohexanoyl-[acp] + NADPH + H+ (R04953, EC 1.1.1.100, 2.3.1.-). Catalysed by 3-oxoacyl-[acyl-carrier protein] reductase: fabG, C629_11740, C629_15120; fatty acid synthase, bacteria type: C629_05095, C629_12270.
7) (3R)-3-Hydroxyhexanoyl-[acyl-carrier protein] => trans-Hex-2-enoyl-[acp]. (3R)-3-Hydroxyhexanoyl-[acyl-carrier protein] <=> trans-Hex-2-enoyl-[acp] + H2O (R04954, EC 2.3.1.-). Catalysed by fatty acid synthase, bacteria type: C629_05095, C629_12270.
8) trans-Hex-2-enoyl-[acp] => Hexanoyl-[acp]. Hexanoyl-[acp] + NAD+ <=> trans-Hex-2-enoyl-[acp] + NADH + H+ (R04955, EC 2.3.1.-). Catalysed by fatty acid synthase, bacteria type: C629_05095, C629_12270.
9) Hexanoyl-[acp] + Malonyl-[acyl-carrier protein] => 3-Oxooctanoyl-[acp]. Hexanoyl-[acp] + Malonyl-[acyl-carrier protein] <=> 3-Oxooctanoyl-[acp] + CO2 + Acyl-carrier protein (R04957, EC 2.3.1.-). Catalysed by fatty acid synthase, bacteria type: C629_05095, C629_12270.
10) 3-Oxooctanoyl-[acp] => (3R)-3-Hydroxyoctanoyl-[acyl-carrier protein]. (3R)-3-Hydroxyoctanoyl-[acyl-carrier protein] + NADP+ <=> 3-Oxooctanoyl-[acp] + NADPH + H+ (R04536, EC 1.1.1.100, 2.3.1.-). Catalysed by 3-oxoacyl-[acyl-carrier protein] reductase: fabG, C629_11740, C629_15120; fatty acid synthase, bacteria type: C629_05095, C629_12270.
11) (3R)-3-Hydroxyoctanoyl-[acyl-carrier protein] => trans-Oct-2-enoyl-[acp]. (3R)-3-Hydroxyoctanoyl-[acyl-carrier protein] <=> trans-Oct-2-enoyl-[acp] + H2O (R04537, EC 2.3.1.-). Catalysed by fatty acid synthase, bacteria type: C629_05095, C629_12270.
12) trans-Oct-2-enoyl-[acp] => Octanoyl-[acp]. Octanoyl-[acp] + NAD+ <=> trans-Oct-2-enoyl-[acp] + NADH + H+ (R04958, EC 2.3.1.-). Catalysed by fatty acid synthase, bacteria type: C629_05095, C629_12270.
13) Octanoyl-[acp] + Malonyl-[acyl-carrier protein] => 3-Oxodecanoyl-[acp]. Octanoyl-[acp] + Malonyl-[acyl-carrier protein] <=> 3-Oxodecanoyl-[acp] + CO2 + Acyl-carrier protein (R04960, EC 2.3.1.-). Catalysed by fatty acid synthase, bacteria type: C629_05095, C629_12270.
14) 3-Oxodecanoyl-[acp] => (3R)-3-Hydroxydecanoyl-[acyl-carrier protein]. (3R)-3-Hydroxydecanoyl-[acyl-carrier protein] + NADP+ <=> 3-Oxodecanoyl-[acp] + NADPH (R04534, EC 1.1.1.100, 2.3.1.-). Catalysed by 3-oxoacyl-[acyl-carrier protein] reductase: fabG, C629_11740, C629_15120; fatty acid synthase, bacteria type: C629_05095, C629_12270.
15) (3R)-3-Hydroxydecanoyl-[acyl-carrier protein] => trans-Dec-2-enoyl-[acp]. (3R)-3-Hydroxydecanoyl-[acyl-carrier protein] <=> trans-Dec-2-enoyl-[acp] + H2O (R04535, EC 2.3.1.-). Catalysed by fatty acid synthase, bacteria type: C629_05095, C629_12270.
16) trans-Dec-2-enoyl-[acp] => Decanoyl-[acp]. Decanoyl-[acp] + NAD+ <=> trans-Dec-2-enoyl-[acp] + NADH + H+ (R04961, EC 2.3.1.-). Catalysed by fatty acid synthase, bacteria type: C629_05095, C629_12270.
17) Decanoyl-[acp] + Malonyl-[acyl-carrier protein] => 3-Oxododecanoyl-[acp]. Decanoyl-[acp] + Malonyl-[acyl-carrier protein] <=> 3-Oxododecanoyl-[acp] + CO2 + Acyl-carrier protein (R04963, EC 2.3.1.-). Catalysed by fatty acid synthase, bacteria type: C629_05095, C629_12270.
18) 3-Oxododecanoyl-[acp] => (3R)-3-Hydroxydodecanoyl-[acyl-carrier protein]. (3R)-3-Hydroxydodecanoyl-[acyl-carrier protein] + NADP+ <=> 3-Oxododecanoyl-[acp] + NADPH + H+ (R04964, EC 1.1.1.100, 2.3.1.-). Catalysed by 3-oxoacyl-[acyl-carrier protein] reductase: fabG, C629_11740, C629_15120; fatty acid synthase, bacteria type: C629_05095, C629_12270.
19) (3R)-3-Hydroxydodecanoyl-[acyl-carrier protein] => trans-Dodec-2-enoyl-[acp]. (3R)-3-Hydroxydodecanoyl-[acyl-carrier protein] <=> trans-Dodec-2-enoyl-[acp] + H2O (R04965, EC 2.3.1.-). Catalysed by fatty acid synthase, bacteria type: C629_05095, C629_12270.
20) trans-Dodec-2-enoyl-[acp] => Dodecanoyl-[acyl-carrier protein]. Dodecanoyl-[acyl-carrier protein] + NAD+ <=> trans-Dodec-2-enoyl-[acp] + NADH + H+ (R04724, EC 2.3.1.-). Catalysed by fatty acid synthase, bacteria type: C629_05095, C629_12270.
21) Dodecanoyl-[acyl-carrier protein] + Malonyl-[acyl-carrier protein] => 3-Oxotetradecanoyl-[acp]. Dodecanoyl-[acyl-carrier protein] + Malonyl-[acyl-carrier protein] <=> 3-Oxotetradecanoyl-[acp] + CO2 + Acyl-carrier protein (R04726, EC 2.3.1.-). Catalysed by fatty acid synthase, bacteria type: C629_05095, C629_12270.
22) 3-Oxotetradecanoyl-[acp] => (3R)-3-Hydroxytetradecanoyl-[acyl-carrier protein]. (3R)-3-Hydroxytetradecanoyl-[acyl-carrier protein] + NADP+ <=> 3-Oxotetradecanoyl-[acp] + NADPH + H+ (R04566, EC 1.1.1.100, 2.3.1.-). Catalysed by 3-oxoacyl-[acyl-carrier protein] reductase: fabG, C629_11740, C629_15120; fatty acid synthase, bacteria type: C629_05095, C629_12270.
23) (3R)-3-Hydroxytetradecanoyl-[acyl-carrier protein] => trans-Tetradec-2-enoyl-[acp]. (3R)-3-Hydroxytetradecanoyl-[acyl-carrier protein] <=> trans-Tetradec-2-enoyl-[acp] + H2O (R04568, EC 2.3.1.-). Catalysed by fatty acid synthase, bacteria type: C629_05095, C629_12270.
24) trans-Tetradec-2-enoyl-[acp] => Tetradecanoyl-[acp]. Tetradecanoyl-[acp] + NAD+ <=> trans-Tetradec-2-enoyl-[acp] + NADH + H+ (R04966, EC 2.3.1.-). Catalysed by fatty acid synthase, bacteria type: C629_05095, C629_12270.
25) Tetradecanoyl-[acp] + Malonyl-[acyl-carrier protein] => 3-Oxohexadecanoyl-[acp]. Tetradecanoyl-[acp] + Malonyl-[acyl-carrier protein] <=> 3-Oxohexadecanoyl-[acp] + CO2 + Acyl-carrier protein (R04968, EC 2.3.1.-). Catalysed by fatty acid synthase, bacteria type: C629_05095, C629_12270.
26) 3-Oxohexadecanoyl-[acp] => (3R)-3-Hydroxypalmitoyl-[acyl-carrier protein]. (3R)-3-Hydroxypalmitoyl-[acyl-carrier protein] + NADP+ <=> 3-Oxohexadecanoyl-[acp] + NADPH + H+ (R04543, EC 1.1.1.100, 2.3.1.-). Catalysed by 3-oxoacyl-[acyl-carrier protein] reductase: fabG, C629_11740, C629_15120; fatty acid synthase, bacteria type: C629_05095, C629_12270.
27) (3R)-3-Hydroxypalmitoyl-[acyl-carrier protein] => trans-Hexadec-2-enoyl-[acp]. (3R)-3-Hydroxypalmitoyl-[acyl-carrier protein] <=> trans-Hexadec-2-enoyl-[acp] + H2O (R04544, EC 2.3.1.-). Catalysed by fatty acid synthase, bacteria type: C629_05095, C629_12270.
28) trans-Hexadec-2-enoyl-[acp] => Hexadecanoyl-[acp]. Hexadecanoyl-[acp] + NAD+ <=> trans-Hexadec-2-enoyl-[acp] + NADH + H+ (R04969, EC 2.3.1.-). Catalysed by fatty acid synthase, bacteria type: C629_05095, C629_12270.

Fatty acid biosynthesis, initiation (module M00082, partly present):
1) Acetyl-CoA => Malonyl-CoA. ATP + Acetyl-CoA + HCO3- <=> ADP + Orthophosphate + Malonyl-CoA (R00742, EC 6.4.1.2). Catalysed by acetyl-CoA/propionyl-CoA/long-chain acyl-CoA carboxylase, biotin carboxylase, biotin carboxyl carrier protein: C629_04320.
2) Malonyl-CoA => Malonyl-[acyl-carrier protein]. Malonyl-CoA + Acyl-carrier protein <=> CoA + Malonyl-[acyl-carrier protein] (R01626, EC 2.3.1.-). Catalysed by fatty acid synthase, bacteria type: C629_05095, C629_12270.
3) From the substrate of step 1: Acetyl-CoA => Acetyl-[acyl-carrier protein]. Acetyl-CoA + Acyl-carrier protein <=> CoA + Acetyl-[acyl-carrier protein] (R01624, EC 2.3.1.-). Catalysed by fatty acid synthase, bacteria type: C629_05095, C629_12270.
4) Acetyl-[acyl-carrier protein] + Malonyl-[acyl-carrier protein] => Acetoacetyl-[acp]. Reaction R04355 (C629_05095, C629_12270), as in step 1 of module M00083.

Further reactions:
- 3-Oxohexanoyl-CoA <=> Butanoyl-CoA + Acetyl-CoA. Acetyl-CoA + Butanoyl-CoA <=> CoA + 3-Oxohexanoyl-CoA (R01177, EC 2.3.1.9). Catalysed by acetyl-CoA C-acetyltransferase: C629_11625, C629_15110.
- Acetoacetyl-CoA <=> Acetyl-CoA. 2 Acetyl-CoA <=> CoA + Acetoacetyl-CoA (R00238, EC 2.3.1.9). Catalysed by acetyl-CoA C-acetyltransferase: C629_11625, C629_15110.
- Hexadecanoic acid => Palmitoyl-CoA. ATP + Hexadecanoic acid + CoA <=> AMP + Palmitoyl-CoA + Diphosphate (R01280, EC 6.2.1.3). Catalysed by long-chain-fatty-acid---CoA ligase: C629_02365, C629_11105, C629_15095.
- Hexadecanoyl-[acp] => 3-Oxostearoyl-[acp]. Hexadecanoyl-[acp] + Malonyl-[acyl-carrier protein] <=> 3-Oxostearoyl-[acp] + Acyl-carrier protein + CO2 (R07762, EC 2.3.1.-). Catalysed by fatty acid synthase, bacteria type: C629_05095, C629_12270.
- 3-Oxostearoyl-[acp] => (3R)-3-Hydroxyoctadecanoyl-[acyl-carrier protein]. 3-Oxostearoyl-[acp] + NADPH + H+ <=> (3R)-3-Hydroxyoctadecanoyl-[acyl-carrier protein] + NADP+ (R07763, EC 1.1.1.100, 2.3.1.-). Catalysed by 3-oxoacyl-[acyl-carrier protein] reductase: fabG, C629_11740, C629_15120; fatty acid synthase, bacteria type: C629_05095, C629_12270.
- (3R)-3-Hydroxyoctadecanoyl-[acyl-carrier protein] => (2E)-Octadecenoyl-[acp]. (3R)-3-Hydroxyoctadecanoyl-[acyl-carrier protein] <=> (2E)-Octadecenoyl-[acp] + H2O (R07764, EC 2.3.1.-). Catalysed by fatty acid synthase, bacteria type: C629_05095, C629_12270.
- (2E)-Octadecenoyl-[acp] => Octadecanoyl-[acyl-carrier protein]. (2E)-Octadecenoyl-[acp] + NADH + H+ <=> Octadecanoyl-[acyl-carrier protein] + NAD+ (R07765, EC 2.3.1.-). Catalysed by fatty acid synthase, bacteria type: C629_05095, C629_12270.
- Hexadecanoyl-[acp] => Palmitoyl-CoA. Hexadecanoyl-[acp] + CoA <=> Palmitoyl-CoA + Acyl-carrier protein (R10700, EC 2.3.1.-). Catalysed by fatty acid synthase, bacteria type: C629_05095, C629_12270.

Modules complete in this genome:
- beta-Oxidation, acyl-CoA synthesis (M00086)
- Fatty acid biosynthesis, elongation (M00083)

Related pathways:
- Citrate cycle (TCA cycle)
